BU (cumbof/muODE): UDP-N-acetylmuramoyl-pentapeptide biosynthesis II (lysine-containing)
Organism: an organism or community that the file does not name
11 reactions and 7 genes.

- Phosphoenolpyruvate + UDP-N-acetylglucosamine -> Phosphate + UDP-N-acetylglucosamine enolpyruvate in the cytosol. Phosphoenolpyruvate:UDP-N-acetyl-D-glucosamine 1-carboxyvinyl-transferase (EC 2.5.1.7), encoded by CP102263_1_3668.
- H+ + NADH + UDP-N-acetylglucosamine enolpyruvate -> NAD + UDP-MurNAc in the cytosol. UDP-N-acetylmuramate:NADP+ oxidoreductase (EC 1.3.1.98), encoded by CP102263_1_3339.
- ATP + L-Alanine + UDP-MurNAc -> H+ + ADP + Phosphate + UDP-N-acetylmuramoyl-L-alanine in the cytosol. UDP-N-acetylmuramate:L-alanine ligase (ADP-forming) (EC 6.3.2.8), encoded by CP102263_1_619.
- ATP + D-Glutamate + UDP-N-acetylmuramoyl-L-alanine -> H+ + ADP + Phosphate + UDP-N-acetylmuramoyl-L-alanyl-D-glutamate in the cytosol. UDP-N-acetylmuramoyl-L-alanine:D-glutamate ligase(ADP-forming) (EC 6.3.2.9), encoded by CP102263_1_616.
- ATP + L-Lysine + UDP-N-acetylmuramoyl-L-alanyl-D-glutamate -> H+ + ADP + Phosphate + UDP-N-acetylmuramoyl-L-alanyl-D-glutamyl-L-lysine in the cytosol. UDP-N-acetylmuramoyl-L-alanyl-D-glutamate:L-lysine gamma-ligase (ADP-forming) (EC 6.3.2.7), encoded by CP102263_1_614.
- ATP + Ala-Ala + UDP-N-acetylmuramoyl-L-alanyl-D-glutamyl-L-lysine -> H+ + ADP + Phosphate + UDP-N-acetylmuramoyl-L-alanyl-D-glutamyl-L-lysyl-D-alanyl-D-alanine in the cytosol. UDP-N-acetylmuramoyl-L-alanyl-D-glutamyl-L-lysine:alanyl-D-alanine ligase (ADP-forming) (EC 6.3.2.10), encoded by CP102263_1_507.
- ATP + L-Lysine + UDP-N-acetylmuramoyl-L-alanyl-D-glutamate -> H+ + ADP + Phosphate + UDP-N-acetylmuramoyl-L-alanyl-gamma-D-glutamyl-L-lysine in the cytosol. UDP-N-acetylmuramoyl-L-alanyl-D-glutamate:L-lysine ligase (EC 6.3.2.7), encoded by CP102263_1_614.
- ATP + Ala-Ala + UDP-N-acetylmuramoyl-L-alanyl-gamma-D-glutamyl-L-lysine -> H+ + ADP + Phosphate + UDPMurAc(oyl-L-Ala-D-gamma-Glu-L-Lys-D-Ala-D-Ala) in the cytosol. UDP-N-acetylmuramoyl-L-alanyl-D-glutamyl-L-lysine:alanyl-D-alanine (EC 6.3.2.10), encoded by CP102263_1_507.
- H+ + NADPH + UDP-N-acetylglucosamine enolpyruvate -> NADP + UDP-MurNAc in the cytosol. UDP-N-acetylmuramate:NADP+ oxidoreductase (EC 1.3.1.98), encoded by CP102263_1_3339.
- ATP + 2 D-Alanine -> H+ + ADP + Phosphate + Ala-Ala in the cytosol. D-AlanineD-Alanine ligase (ADP-forming) (EC 6.3.2.4), encoded by CP102263_1_482.
- ATP + Ala-Ala + UDP-N-acetylmuramoyl-L-alanyl-D-gamma-glutamyl-meso-2-6-diaminopimelate -> H+ + ADP + Phosphate + UDP-N-acetylmuramoyl-L-alanyl-D-glutamyl-6-carboxy-L-lysyl-D-alanyl- D-alanine in the cytosol. UDP-N-acetylmuramoyl-L-alanyl-D-glutamyl-meso-2,6-diaminoheptanedioate:D-alanyl-D-alanine ligase(ADP-forming) (EC 6.3.2.10), encoded by CP102263_1_507.